A KEGG organism pathway
Organism: Paenibacillus sp. SN-8-1 (Prokaryotes > Bacteria > Bacilli > Caryophanales)
Projected from a reference pathway through KEGG orthologs, so not all of it need apply to this organism.
Only part of this genome's gene assignments is listed here.

[Reactions]
* Pyruvate => (S)-2-Acetolactate. (S)-2-Acetolactate + CO2 <=> 2 Pyruvate (R00226, EC 2.2.1.6). Catalysed by acetolactate synthase I/III small subunit: ilvN (ACRRNK_05595).
* 2-Oxobutanoate => (S)-2-Aceto-2-hydroxybutanoate. Pyruvate + 2-Oxobutanoate <=> (S)-2-Aceto-2-hydroxybutanoate + CO2 (R08648, EC 2.2.1.6). Catalysed by acetolactate synthase I/III small subunit: ilvN.

The pathway described above: 2-Oxocarboxylic acid metabolism - Paenibacillus sp. SN-8-1
KEGG pathway pasn01210
Class: Pathway map
